A KEGG organism pathway
Organism: Dermacoccus nishinomiyaensis (Prokaryotes > Bacteria > Actinomycetota > Dermacoccus) (part 1 of 2)
The steps and any description are KEGG's general ones. This genome's genes are matched to them by orthology.

Reaction sequence 1
Step 1: Pyruvate <=> (S)-2-Acetolactate. (S)-2-Acetolactate + CO2 <=> 2 Pyruvate (R00226, EC 2.2.1.6). Catalysed by acetolactate synthase I/II/III large subunit: HX89_12960; acetolactate synthase I/III small subunit: HX89_05115.
Step 2: (S)-2-Acetolactate <=> 3-Hydroxy-3-methyl-2-oxobutanoic acid (R05071, EC 1.1.1.86). Catalysed by ketol-acid reductoisomerase: HX89_05120.
Step 3: 3-Hydroxy-3-methyl-2-oxobutanoic acid <=> (R)-2,3-Dihydroxy-3-methylbutanoate. (R)-2,3-Dihydroxy-3-methylbutanoate + NADP+ <=> 3-Hydroxy-3-methyl-2-oxobutanoic acid + NADPH + H+ (R04440, EC 1.1.1.86). Catalysed by ketol-acid reductoisomerase: HX89_05120.
* Alternative to steps 2-3: (S)-2-Acetolactate => (R)-2,3-Dihydroxy-3-methylbutanoate. (R)-2,3-Dihydroxy-3-methylbutanoate + NADP+ <=> (S)-2-Acetolactate + NADPH + H+ (R04439, EC 1.1.1.86). Catalysed by ketol-acid reductoisomerase: HX89_05120.
Step 4: (R)-2,3-Dihydroxy-3-methylbutanoate <=> 3-Methyl-2-oxobutanoic acid. (R)-2,3-Dihydroxy-3-methylbutanoate <=> 3-Methyl-2-oxobutanoic acid + H2O (R04441, EC 4.2.1.9). Catalysed by dihydroxy-acid dehydratase: HX89_05125.
Step 5: 3-Methyl-2-oxobutanoic acid <=> L-Valine. L-Valine + 2-Oxoglutarate <=> 3-Methyl-2-oxobutanoic acid + L-Glutamate (R01214, EC 2.6.1.42). Catalysed by branched-chain amino acid aminotransferase: HX89_05145, HX89_06715.
Step 6: New starting compound: 2-Oxobutanoate <=> (S)-2-Aceto-2-hydroxybutanoate. Pyruvate + 2-Oxobutanoate <=> (S)-2-Aceto-2-hydroxybutanoate + CO2 (R08648, EC 2.2.1.6). Catalysed by acetolactate synthase I/II/III large subunit: HX89_12960; acetolactate synthase I/III small subunit: HX89_05115.
Step 7: (S)-2-Aceto-2-hydroxybutanoate <=> (R)-3-Hydroxy-3-methyl-2-oxopentanoate (R05069, EC 1.1.1.86). Catalysed by ketol-acid reductoisomerase: HX89_05120.
Step 8: (R)-3-Hydroxy-3-methyl-2-oxopentanoate <=> (R)-2,3-Dihydroxy-3-methylpentanoate. (R)-2,3-Dihydroxy-3-methylpentanoate + NADP+ <=> (R)-3-Hydroxy-3-methyl-2-oxopentanoate + NADPH + H+ (R05068, EC 1.1.1.86). Catalysed by ketol-acid reductoisomerase: HX89_05120.
Step 9: (R)-2,3-Dihydroxy-3-methylpentanoate <=> (S)-3-Methyl-2-oxopentanoic acid. (R)-2,3-Dihydroxy-3-methylpentanoate <=> (S)-3-Methyl-2-oxopentanoic acid + H2O (R05070, EC 4.2.1.9). Catalysed by dihydroxy-acid dehydratase: HX89_05125.
Step 10: (S)-3-Methyl-2-oxopentanoic acid <=> L-Isoleucine. L-Isoleucine + 2-Oxoglutarate <=> (S)-3-Methyl-2-oxopentanoic acid + L-Glutamate (R02199, EC 2.6.1.42). Catalysed by branched-chain amino acid aminotransferase: HX89_05145, HX89_06715.

Reaction sequence 2
Step 1: 5-Phospho-alpha-D-ribose 1-diphosphate <=> 1-(5-Phospho-D-ribosyl)-ATP. 1-(5-Phospho-D-ribosyl)-ATP + Diphosphate <=> ATP + 5-Phospho-alpha-D-ribose 1-diphosphate (R01071, EC 2.4.2.17). Catalysed by ATP phosphoribosyltransferase: HX89_08245.
Step 2: 1-(5-Phospho-D-ribosyl)-ATP <=> Phosphoribosyl-AMP. 1-(5-Phospho-D-ribosyl)-ATP + H2O <=> Phosphoribosyl-AMP + Diphosphate (R04035, EC 3.6.1.31). Catalysed by phosphoribosyl-ATP pyrophosphohydrolase: hisE (HX89_08250).
Step 3: Phosphoribosyl-AMP <=> 5-(5-Phospho-D-ribosylaminoformimino)-1-(5-phosphoribosyl)-imidazole-4-carboxamide. Phosphoribosyl-AMP + H2O <=> 5-(5-Phospho-D-ribosylaminoformimino)-1-(5-phosphoribosyl)-imidazole-4-carboxamide (R04037, EC 3.5.4.19). Catalysed by phosphoribosyl-AMP cyclohydrolase: HX89_08195.
Step 4: 5-(5-Phospho-D-ribosylaminoformimino)-1-(5-phosphoribosyl)-imidazole-4-carboxamide <=> N-(5'-Phospho-D-1'-ribulosylformimino)-5-amino-1-(5''-phospho-D-ribosyl)-4-imidazolecarboxamide (R04640, EC 5.3.1.16). Catalysed by phosphoribosyl isomerase A: HX89_08720.
Step 5: N-(5'-Phospho-D-1'-ribulosylformimino)-5-amino-1-(5''-phospho-D-ribosyl)-4-imidazolecarboxamide <=> D-erythro-1-(Imidazol-4-yl)glycerol 3-phosphate. N-(5'-Phospho-D-1'-ribulosylformimino)-5-amino-1-(5''-phospho-D-ribosyl)-4-imidazolecarboxamide + L-Glutamine <=> D-erythro-1-(Imidazol-4-yl)glycerol 3-phosphate + 1-(5'-Phosphoribosyl)-5-amino-4-imidazolecarboxamide + L-Glutamate (R04558, EC 4.3.2.10). Catalysed by imidazole glycerol-phosphate synthase subunit HisF: HX89_08230; imidazole glycerol-phosphate synthase subunit HisH: HX89_08725.
Step 6: D-erythro-1-(Imidazol-4-yl)glycerol 3-phosphate <=> 3-(Imidazol-4-yl)-2-oxopropyl phosphate. D-erythro-1-(Imidazol-4-yl)glycerol 3-phosphate <=> 3-(Imidazol-4-yl)-2-oxopropyl phosphate + H2O (R03457, EC 4.2.1.19). Catalysed by imidazoleglycerol-phosphate dehydratase: HX89_08735.
Step 7: 3-(Imidazol-4-yl)-2-oxopropyl phosphate <=> L-Histidinol phosphate. L-Histidinol phosphate + 2-Oxoglutarate <=> 3-(Imidazol-4-yl)-2-oxopropyl phosphate + L-Glutamate (R03243, EC 2.6.1.9). Catalysed by histidinol-phosphate aminotransferase: HX89_02105, HX89_08740.
Step 8: L-Histidinol phosphate <=> L-Histidinol. L-Histidinol phosphate + H2O <=> L-Histidinol + Orthophosphate (R03013, EC 3.1.3.15). Catalysed by histidinol-phosphatase: HX89_04610.
Step 9: L-Histidinol <=> L-Histidinal. L-Histidinol + NAD+ <=> L-Histidinal + NADH + H+ (R03012, EC 1.1.1.23). Catalysed by histidinol dehydrogenase: HX89_08745.
Step 10: L-Histidinal <=> L-Histidine. L-Histidinal + H2O + NAD+ <=> L-Histidine + NADH + H+ (R01163, EC 1.1.1.23). Catalysed by histidinol dehydrogenase: HX89_08745.

Reaction sequence 3
Step 1: Acetyl-CoA + Oxaloacetate <=> Citrate. Citrate + CoA <=> Acetyl-CoA + H2O + Oxaloacetate (R00351, EC 2.3.3.1). Catalysed by citrate synthase: gltA (HX89_04340).
Step 2: Citrate <=> cis-Aconitate. Citrate <=> cis-Aconitate + H2O (R01325, EC 4.2.1.3). Catalysed by aconitate hydratase A / 2-methylisocitrate dehydratase: acnA (HX89_06410).
Step 3: cis-Aconitate <=> Isocitrate. Isocitrate <=> cis-Aconitate + H2O (R01900, EC 4.2.1.3). Catalysed by aconitate hydratase A / 2-methylisocitrate dehydratase: acnA.
Step 4: Isocitrate <=> Glyoxylate. Isocitrate <=> Succinate + Glyoxylate (R00479, EC 4.1.3.1). Catalysed by isocitrate/methylisocitrate lyase: HX89_09675.
Step 5: Acetyl-CoA + Glyoxylate <=> (S)-Malate. (S)-Malate + CoA <=> Acetyl-CoA + H2O + Glyoxylate (R00472, EC 2.3.3.9). Catalysed by malate synthase: HX89_09680, HX89_13625.
Step 6: (S)-Malate <=> Oxaloacetate. (S)-Malate + NAD+ <=> Oxaloacetate + NADH + H+ (R00342, EC 1.1.1.37). Catalysed by malate dehydrogenase: HX89_03955.

Reaction sequence 4
Step 1: L-Aspartate <=> 4-Phospho-L-aspartate. ATP + L-Aspartate <=> ADP + 4-Phospho-L-aspartate (R00480, EC 2.7.2.4). Catalysed by aspartate kinase: HX89_13050.
Step 2: 4-Phospho-L-aspartate <=> L-Aspartate 4-semialdehyde. L-Aspartate 4-semialdehyde + Orthophosphate + NADP+ <=> 4-Phospho-L-aspartate + NADPH + H+ (R02291, EC 1.2.1.11). Catalysed by aspartate-semialdehyde dehydrogenase: HX89_13040, HX89_13045.
Step 3: L-Aspartate 4-semialdehyde <=> L-Homoserine. L-Homoserine + NAD+ <=> L-Aspartate 4-semialdehyde + NADH + H+ (R01773, EC 1.1.1.3). Catalysed by homoserine dehydrogenase: HX89_04755. Alternatively: L-Homoserine + NADP+ <=> L-Aspartate 4-semialdehyde + NADPH + H+ (R01775, EC 1.1.1.3). Catalysed by homoserine dehydrogenase: HX89_04755.
Step 4: L-Homoserine <=> O-Phospho-L-homoserine. ATP + L-Homoserine <=> ADP + O-Phospho-L-homoserine (R01771, EC 2.7.1.39). Catalysed by homoserine kinase: HX89_04765.
Step 5: O-Phospho-L-homoserine <=> L-Threonine. O-Phospho-L-homoserine + H2O <=> L-Threonine + Orthophosphate (R01466, EC 4.2.3.1). Catalysed by threonine synthase: HX89_04760.

Reaction sequence 5
Step 1: 3-Methyl-2-oxobutanoic acid + Acetyl-CoA <=> alpha-Isopropylmalate. alpha-Isopropylmalate + CoA <=> Acetyl-CoA + 3-Methyl-2-oxobutanoic acid + H2O (R01213, EC 2.3.3.13). Catalysed by 2-isopropylmalate synthase: HX89_09125.
Step 2: alpha-Isopropylmalate <=> (2R,3S)-3-Isopropylmalate. alpha-Isopropylmalate <=> 2-Isopropylmaleate + H2O (R03968, EC 4.2.1.33). Catalysed by 3-isopropylmalate/(R)-2-methylmalate dehydratase large subunit: HX89_09880; 3-isopropylmalate/(R)-2-methylmalate dehydratase small subunit: HX89_09875. Then: (2R,3S)-3-Isopropylmalate <=> 2-Isopropylmaleate + H2O (R04001, EC 4.2.1.33). Catalysed by 3-isopropylmalate/(R)-2-methylmalate dehydratase large subunit: HX89_09880; 3-isopropylmalate/(R)-2-methylmalate dehydratase small subunit: HX89_09875.
Step 3: (2R,3S)-3-Isopropylmalate => 4-Methyl-2-oxopentanoate. (2R,3S)-3-Isopropylmalate + NAD+ <=> (2S)-2-Isopropyl-3-oxosuccinate + NADH + H+ (R04426, EC 1.1.1.85). Catalysed by 3-isopropylmalate dehydrogenase: HX89_05135. Then: 4-Methyl-2-oxopentanoate + CO2 <=> (2S)-2-Isopropyl-3-oxosuccinate (R01652). Non-enzymatic.

Reaction sequence 6
Step 1: L-Serine <=> O-Acetyl-L-serine. L-Serine + Acetyl-CoA <=> O-Acetyl-L-serine + CoA (R00586, EC 2.3.1.30). Catalysed by serine O-acetyltransferase: HX89_02235.
Step 2: O-Acetyl-L-serine + Hydrogen sulfide <=> L-Cysteine. O-Acetyl-L-serine + Hydrogen sulfide <=> L-Cysteine + Acetate (R00897, EC 2.5.1.47). Catalysed by cysteine synthase: HX89_02230.

Reaction sequence 7 (genes listed for only part of it)
Step 1: L-Glutamate <=> L-Glutamyl-tRNA(Glu). tRNA(Glu) + L-Glutamate + ATP <=> L-Glutamyl-tRNA(Glu) + Diphosphate + AMP (R05578, EC 6.1.1.17). Catalysed by glutamyl-tRNA synthetase: HX89_09900.
Step 2: L-Glutamyl-tRNA(Glu) <=> (S)-4-Amino-5-oxopentanoate. L-Glutamyl-tRNA(Glu) + NADPH + H+ <=> (S)-4-Amino-5-oxopentanoate + tRNA(Glu) + NADP+ (R04109, EC 1.2.1.70). Catalysed by glutamyl-tRNA reductase: HX89_12390.
Step 3: (S)-4-Amino-5-oxopentanoate <=> 5-Aminolevulinate. 5-Aminolevulinate <=> (S)-4-Amino-5-oxopentanoate (R02272, EC 5.4.3.8). Catalysed by glutamate-1-semialdehyde 2,1-aminomutase: HX89_12350.
Step 4: 5-Aminolevulinate <=> Porphobilinogen. 2 5-Aminolevulinate <=> Porphobilinogen + 2 H2O (R00036, EC 4.2.1.24). Catalysed by porphobilinogen synthase: HX89_12375.
Step 5: Porphobilinogen <=> Hydroxymethylbilane. 4 Porphobilinogen + H2O <=> Hydroxymethylbilane + 4 Ammonia (R00084, EC 2.5.1.61). Catalysed by hydroxymethylbilane synthase: HX89_12385.
Step 6: Hydroxymethylbilane <=> Uroporphyrinogen III. Hydroxymethylbilane <=> Uroporphyrinogen III + H2O (R03165, EC 4.2.1.75). Catalysed by uroporphyrinogen-III synthase: HX89_03285; uroporphyrinogen III methyltransferase / synthase: HX89_12380.
Step 7: Uroporphyrinogen III <=> Coproporphyrinogen III. Uroporphyrinogen III <=> Coproporphyrinogen III + 4 CO2 (R03197, EC 4.1.1.37). Catalysed by uroporphyrinogen decarboxylase: HX89_06555.
Step 8: Coproporphyrinogen III <=> Protoporphyrinogen IX. Reaction R03220 or R06895. No gene is listed for this step.
Step 9: Protoporphyrinogen IX <=> Protoporphyrin. Protoporphyrinogen IX + 3 Oxygen <=> Protoporphyrin + 3 Hydrogen peroxide (R03222, EC 1.3.3.4). Catalysed by protoporphyrinogen/coproporphyrinogen III oxidase: HX89_06570.
Step 10: Protoporphyrin <=> Heme. Protoporphyrin + Fe2+ <=> Heme + 2 H+ (R00310, EC 4.98.1.1). Catalysed by protoporphyrin/coproporphyrin ferrochelatase: HX89_06360.

Reaction sequence 8 (genes listed for only part of it)
Step 1: GTP <=> 2,5-Diamino-6-(5-phospho-D-ribosylamino)pyrimidin-4(3H)-one. GTP + 4 H2O <=> Formate + 2,5-Diamino-6-(5-phospho-D-ribosylamino)pyrimidin-4(3H)-one + 2 Orthophosphate (R00425, EC 3.5.4.25). Catalysed by 3,4-dihydroxy 2-butanone 4-phosphate synthase / GTP cyclohydrolase II: HX89_08260.
Step 2: 2,5-Diamino-6-(5-phospho-D-ribosylamino)pyrimidin-4(3H)-one <=> 5-Amino-6-(5'-phosphoribosylamino)uracil. 2,5-Diamino-6-(5-phospho-D-ribosylamino)pyrimidin-4(3H)-one + H2O <=> 5-Amino-6-(5'-phosphoribosylamino)uracil + Ammonia (R03459, EC 3.5.4.26). Catalysed by diaminohydroxyphosphoribosylaminopyrimidine deaminase / 5-amino-6-(5-phosphoribosylamino)uracil reductase: HX89_08275.
Step 3: 5-Amino-6-(5'-phosphoribosylamino)uracil <=> 5-Amino-6-(5'-phospho-D-ribitylamino)uracil. 5-Amino-6-(5'-phospho-D-ribitylamino)uracil + NADP+ <=> 5-Amino-6-(5'-phosphoribosylamino)uracil + NADPH + H+ (R03458, EC 1.1.1.193). Catalysed by diaminohydroxyphosphoribosylaminopyrimidine deaminase / 5-amino-6-(5-phosphoribosylamino)uracil reductase: HX89_08275.
Step 4: 5-Amino-6-(5'-phospho-D-ribitylamino)uracil <=> 5-Amino-6-(1-D-ribitylamino)uracil. Reaction R07280. No gene is listed for this step.
Step 5: New starting compound: D-Ribulose 5-phosphate <=> L-3,4-Dihydroxybutan-2-one 4-phosphate. D-Ribulose 5-phosphate <=> L-3,4-Dihydroxybutan-2-one 4-phosphate + Formate (R07281, EC 4.1.99.12). Catalysed by 3,4-dihydroxy 2-butanone 4-phosphate synthase / GTP cyclohydrolase II: HX89_08260.
Step 6: 5-Amino-6-(1-D-ribitylamino)uracil + L-3,4-Dihydroxybutan-2-one 4-phosphate <=> 6,7-Dimethyl-8-(D-ribityl)lumazine. 5-Amino-6-(1-D-ribitylamino)uracil + L-3,4-Dihydroxybutan-2-one 4-phosphate <=> 6,7-Dimethyl-8-(D-ribityl)lumazine + 2 H2O + Orthophosphate (R04457, EC 2.5.1.78). Catalysed by 6,7-dimethyl-8-ribityllumazine synthase: HX89_08255.
Step 7: 6,7-Dimethyl-8-(D-ribityl)lumazine <=> Riboflavin. 2 6,7-Dimethyl-8-(D-ribityl)lumazine <=> Riboflavin + 5-Amino-6-(1-D-ribitylamino)uracil (R00066, EC 2.5.1.9). Catalysed by riboflavin synthase: HX89_08270.
Step 8: Riboflavin <=> FMN. ATP + Riboflavin <=> ADP + FMN (R00549, EC 2.7.1.26). Catalysed by riboflavin kinase / FMN adenylyltransferase: HX89_09400.
Step 9: FMN <=> FAD. ATP + FMN <=> Diphosphate + FAD (R00161, EC 2.7.7.2). Catalysed by riboflavin kinase / FMN adenylyltransferase: HX89_09400.

Reaction sequence 9 (genes listed for only part of it)
Step 1: D-Glyceraldehyde 3-phosphate + Pyruvate <=> 1-Deoxy-D-xylulose 5-phosphate. Pyruvate + D-Glyceraldehyde 3-phosphate <=> 1-Deoxy-D-xylulose 5-phosphate + CO2 (R05636, EC 2.2.1.7). Catalysed by 1-deoxy-D-xylulose-5-phosphate synthase: HX89_06465.
Step 2: 1-Deoxy-D-xylulose 5-phosphate <=> 2-C-Methyl-D-erythritol 4-phosphate. 2-C-Methyl-D-erythritol 4-phosphate + NADP+ <=> 1-Deoxy-D-xylulose 5-phosphate + NADPH + H+ (R05688, EC 1.1.1.267). Catalysed by 1-deoxy-D-xylulose-5-phosphate reductoisomerase: HX89_09535.
Step 3: 2-C-Methyl-D-erythritol 4-phosphate <=> 4-(Cytidine 5'-diphospho)-2-C-methyl-D-erythritol. 2-C-Methyl-D-erythritol 4-phosphate + CTP <=> 4-(Cytidine 5'-diphospho)-2-C-methyl-D-erythritol + Diphosphate (R05633, EC 2.7.7.60). Catalysed by 2-C-methyl-D-erythritol 4-phosphate cytidylyltransferase: HX89_11780.
Step 4: 4-(Cytidine 5'-diphospho)-2-C-methyl-D-erythritol <=> 2-Phospho-4-(cytidine 5'-diphospho)-2-C-methyl-D-erythritol. 4-(Cytidine 5'-diphospho)-2-C-methyl-D-erythritol + ATP <=> 2-Phospho-4-(cytidine 5'-diphospho)-2-C-methyl-D-erythritol + ADP (R05634, EC 2.7.1.148). Catalysed by 4-diphosphocytidyl-2-C-methyl-D-erythritol kinase: HX89_11305.
Step 5: 2-Phospho-4-(cytidine 5'-diphospho)-2-C-methyl-D-erythritol <=> 2-C-Methyl-D-erythritol 2,4-cyclodiphosphate. 2-Phospho-4-(cytidine 5'-diphospho)-2-C-methyl-D-erythritol <=> 2-C-Methyl-D-erythritol 2,4-cyclodiphosphate + CMP (R05637, EC 4.6.1.12). Catalysed by 2-C-methyl-D-erythritol 2,4-cyclodiphosphate synthase: HX89_11775.
Step 6: 2-C-Methyl-D-erythritol 2,4-cyclodiphosphate <=> 1-Hydroxy-2-methyl-2-butenyl 4-diphosphate. 2-C-Methyl-D-erythritol 2,4-cyclodiphosphate + 2 Reduced ferredoxin <=> 1-Hydroxy-2-methyl-2-butenyl 4-diphosphate + H2O + 2 Oxidized ferredoxin (R08689, EC 1.17.7.1). Catalysed by (E)-4-hydroxy-3-methylbut-2-enyl-diphosphate synthase: HX89_09525. Alternatively: 1-Hydroxy-2-methyl-2-butenyl 4-diphosphate + H2O + Oxidized flavodoxin <=> 2-C-Methyl-D-erythritol 2,4-cyclodiphosphate + Reduced flavodoxin (R10859, EC 1.17.7.3). Catalysed by (E)-4-hydroxy-3-methylbut-2-enyl-diphosphate synthase: HX89_09525.
Step 7: 1-Hydroxy-2-methyl-2-butenyl 4-diphosphate <=> Isopentenyl diphosphate. 1-Hydroxy-2-methyl-2-butenyl 4-diphosphate + 2 Reduced ferredoxin + 2 H+ <=> Isopentenyl diphosphate + 2 Oxidized ferredoxin + H2O (R05884, EC 1.17.7.4). Catalysed by 4-hydroxy-3-methylbut-2-en-1-yl diphosphate reductase: HX89_04015.
Step 8: Isopentenyl diphosphate <=> Dimethylallyl diphosphate. Reaction R01123. No gene is listed for this step.

Reaction sequence 10 (genes listed for only part of it)
Step 1: L-Aspartate <=> 4-Phospho-L-aspartate. Reaction R00480 (HX89_13050), as in step 1 of reaction sequence 4.
Step 2: 4-Phospho-L-aspartate <=> L-Aspartate 4-semialdehyde. Reaction R02291 (HX89_13040, HX89_13045), as in step 2 of reaction sequence 4.
Step 3: L-Aspartate 4-semialdehyde <=> (2S,4S)-4-Hydroxy-2,3,4,5-tetrahydrodipicolinate. L-Aspartate 4-semialdehyde + Pyruvate <=> (2S,4S)-4-Hydroxy-2,3,4,5-tetrahydrodipicolinate + H2O (R10147, EC 4.3.3.7). Catalysed by 4-hydroxy-tetrahydrodipicolinate synthase: HX89_05615.
Step 4: (2S,4S)-4-Hydroxy-2,3,4,5-tetrahydrodipicolinate <=> 2,3,4,5-Tetrahydrodipicolinate. 2,3,4,5-Tetrahydrodipicolinate + NAD+ + H2O <=> (2S,4S)-4-Hydroxy-2,3,4,5-tetrahydrodipicolinate + NADH + H+ (R04198, EC 1.17.1.8). Catalysed by 4-hydroxy-tetrahydrodipicolinate reductase: HX89_05545. Alternatively: 2,3,4,5-Tetrahydrodipicolinate + NADP+ + H2O <=> (2S,4S)-4-Hydroxy-2,3,4,5-tetrahydrodipicolinate + NADPH + H+ (R04199, EC 1.17.1.8). Catalysed by 4-hydroxy-tetrahydrodipicolinate reductase: HX89_05545.
Step 5: 2,3,4,5-Tetrahydrodipicolinate <=> LL-2,6-Diaminoheptanedioate. Reaction R07613. No gene is listed for this step.
Step 6: LL-2,6-Diaminoheptanedioate <=> meso-2,6-Diaminoheptanedioate (R02735, EC 5.1.1.7). Catalysed by diaminopimelate epimerase: HX89_05730.
Step 7: meso-2,6-Diaminoheptanedioate <=> L-Lysine. meso-2,6-Diaminoheptanedioate <=> L-Lysine + CO2 (R00451, EC 4.1.1.20). Catalysed by diaminopimelate decarboxylase: HX89_04750.

Reaction sequence 11 (genes listed for only part of it)
Step 1: Phosphoenolpyruvate + D-Erythrose 4-phosphate <=> 2-Dehydro-3-deoxy-D-arabino-heptonate 7-phosphate. Phosphoenolpyruvate + D-Erythrose 4-phosphate + H2O <=> 2-Dehydro-3-deoxy-D-arabino-heptonate 7-phosphate + Orthophosphate (R01826, EC 2.5.1.54). Catalysed by 3-deoxy-7-phosphoheptulonate synthase: HX89_06190.
Step 2: 2-Dehydro-3-deoxy-D-arabino-heptonate 7-phosphate <=> 3-Dehydroquinate. 2-Dehydro-3-deoxy-D-arabino-heptonate 7-phosphate <=> 3-Dehydroquinate + Orthophosphate (R03083, EC 4.2.3.4). Catalysed by 3-dehydroquinate synthase: HX89_08390.
Step 3: 3-Dehydroquinate <=> 3-Dehydroshikimate. 3-Dehydroquinate <=> 3-Dehydroshikimate + H2O (R03084, EC 4.2.1.10). Catalysed by 3-dehydroquinate dehydratase II: HX89_02170.
Step 4: 3-Dehydroshikimate <=> Shikimate. Shikimate + NADP+ <=> 3-Dehydroshikimate + NADPH + H+ (R02413, EC 1.1.1.25). Catalysed by shikimate dehydrogenase: HX89_08125.
Step 5: Shikimate <=> Shikimate 3-phosphate. Reaction R02412. No gene is listed for this step.
Step 6: Shikimate 3-phosphate <=> 5-O-(1-Carboxyvinyl)-3-phosphoshikimate. Phosphoenolpyruvate + Shikimate 3-phosphate <=> Orthophosphate + 5-O-(1-Carboxyvinyl)-3-phosphoshikimate (R03460, EC 2.5.1.19). Catalysed by 3-phosphoshikimate 1-carboxyvinyltransferase: HX89_04620.
Step 7: 5-O-(1-Carboxyvinyl)-3-phosphoshikimate <=> Chorismate. 5-O-(1-Carboxyvinyl)-3-phosphoshikimate <=> Chorismate + Orthophosphate (R01714, EC 4.2.3.5). Catalysed by chorismate synthase: HX89_08400.

Reaction sequence 12 (genes listed for only part of it)
Step 1: Chorismate <=> Anthranilate. Chorismate + Ammonia <=> Anthranilate + Pyruvate + H2O (R00985, EC 4.1.3.27). Catalysed by anthranilate synthase component I: HX89_08190. Alternatively: Chorismate + L-Glutamine <=> Anthranilate + Pyruvate + L-Glutamate (R00986, EC 4.1.3.27). Catalysed by anthranilate synthase component I: HX89_08190.
Step 2: Anthranilate <=> N-(5-Phospho-D-ribosyl)anthranilate. Reaction R01073. No gene is listed for this step.
Step 3: N-(5-Phospho-D-ribosyl)anthranilate <=> 1-(2-Carboxyphenylamino)-1-deoxy-D-ribulose 5-phosphate (R03509, EC 5.3.1.24). Catalysed by phosphoribosyl isomerase A: HX89_08720.
Step 4: 1-(2-Carboxyphenylamino)-1-deoxy-D-ribulose 5-phosphate <=> Indoleglycerol phosphate. 1-(2-Carboxyphenylamino)-1-deoxy-D-ribulose 5-phosphate <=> Indoleglycerol phosphate + CO2 + H2O (R03508, EC 4.1.1.48). Catalysed by indole-3-glycerol phosphate synthase: HX89_08175.
Step 5: Indoleglycerol phosphate <=> L-Tryptophan. L-Serine + Indoleglycerol phosphate <=> L-Tryptophan + D-Glyceraldehyde 3-phosphate + H2O (R02722, EC 4.2.1.20). Catalysed by tryptophan synthase alpha chain: HX89_08165; tryptophan synthase beta chain: HX89_08170.

Reaction sequence 13 (genes listed for only part of it)
Step 1: Chorismate <=> Isochorismate (R01717, EC 5.4.4.2). Catalysed by menaquinone-specific isochorismate synthase: HX89_03410.
Step 2: Isochorismate <=> 2-Succinyl-5-enolpyruvyl-6-hydroxy-3-cyclohexene-1-carboxylate. Isochorismate + 2-Oxoglutarate <=> 2-Succinyl-5-enolpyruvyl-6-hydroxy-3-cyclohexene-1-carboxylate + CO2 (R08165, EC 2.2.1.9). Catalysed by 2-succinyl-5-enolpyruvyl-6-hydroxy-3-cyclohexene-1-carboxylate synthase: HX89_03380.
Step 3: 2-Succinyl-5-enolpyruvyl-6-hydroxy-3-cyclohexene-1-carboxylate <=> (1R,6R)-6-Hydroxy-2-succinylcyclohexa-2,4-diene-1-carboxylate. Reaction R08166. No gene is listed for this step.
Step 4: (1R,6R)-6-Hydroxy-2-succinylcyclohexa-2,4-diene-1-carboxylate <=> 2-Succinylbenzoate. 2-Succinylbenzoate + H2O <=> (1R,6R)-6-Hydroxy-2-succinylcyclohexa-2,4-diene-1-carboxylate (R04031, EC 4.2.1.113). Catalysed by o-succinylbenzoate synthase: HX89_12255.
Step 5: 2-Succinylbenzoate <=> 2-Succinylbenzoyl-CoA. Reaction R04030. No gene is listed for this step.
Step 6: 2-Succinylbenzoyl-CoA <=> 1,4-Dihydroxy-2-naphthoyl-CoA. 2-Succinylbenzoyl-CoA <=> 1,4-Dihydroxy-2-naphthoyl-CoA + H2O (R07263, EC 4.1.3.36). Catalysed by naphthoate synthase: HX89_12290.
Step 7: 1,4-Dihydroxy-2-naphthoyl-CoA <=> 1,4-Dihydroxy-2-naphthoate. Reaction R07262. No gene is listed for this step.
Step 8: 1,4-Dihydroxy-2-naphthoate + all-trans-Polyprenyl diphosphate <=> Demethylmenaquinol. all-trans-Polyprenyl diphosphate + 1,4-Dihydroxy-2-naphthoate <=> Demethylmenaquinol + Diphosphate + CO2 (R10757, EC 2.5.1.74). Catalysed by 1,4-dihydroxy-2-naphthoate polyprenyltransferase: HX89_12315.
Step 9: Demethylmenaquinol <=> Menaquinol. Reaction R09736. No gene is listed for this step.

Reaction sequence 14 (genes listed for only part of it)
Step 1: Ammonia <=> L-Glutamine. ATP + L-Glutamate + Ammonia <=> ADP + Orthophosphate + L-Glutamine (R00253, EC 6.3.1.2). Catalysed by glutamine synthetase: HX89_01560, HX89_06000, HX89_08755.
Step 2: L-Glutamine <=> Carbamoyl phosphate. 2 ATP + L-Glutamine + HCO3- + H2O <=> 2 ADP + Orthophosphate + L-Glutamate + Carbamoyl phosphate (R00575, EC 6.3.5.5). Catalysed by carbamoyl-phosphate synthase large subunit: carB (HX89_08345); carbamoyl-phosphate synthase small subunit: HX89_08350.
Step 3: Carbamoyl phosphate <=> L-Citrulline. Carbamoyl phosphate + L-Ornithine <=> Orthophosphate + L-Citrulline (R01398, EC 2.1.3.3). Catalysed by ornithine carbamoyltransferase: HX89_08595.
Step 4: L-Citrulline <=> N-(L-Arginino)succinate. ATP + L-Citrulline + L-Aspartate <=> AMP + Diphosphate + N-(L-Arginino)succinate (R01954, EC 6.3.4.5). Catalysed by argininosuccinate synthase: HX89_06740.
Step 5: N-(L-Arginino)succinate <=> L-Arginine. N-(L-Arginino)succinate <=> Fumarate + L-Arginine (R01086, EC 4.3.2.1). Catalysed by argininosuccinate lyase: HX89_08585.
Step 6: L-Arginine <=> CO2 + Ammonia. Reaction R13308. No gene is listed for this step.

Reaction sequence 15 (genes listed for only part of it)
Step 1: L-Valine <=> 3-Methyl-2-oxobutanoic acid. Reaction R01214 (HX89_05145, HX89_06715), as in step 5 of reaction sequence 1.
Step 2: 3-Methyl-2-oxobutanoic acid <=> 2-Dehydropantoate. 5,10-Methylenetetrahydrofolate + 3-Methyl-2-oxobutanoic acid + H2O <=> Tetrahydrofolate + 2-Dehydropantoate (R01226, EC 2.1.2.11). Catalysed by 3-methyl-2-oxobutanoate hydroxymethyltransferase: HX89_08765.
Step 3: 2-Dehydropantoate <=> (R)-Pantoate. Reaction R02472. No gene is listed for this step.
Step 4: New starting compound: L-Aspartate <=> beta-Alanine. L-Aspartate <=> beta-Alanine + CO2 (R00489, EC 4.1.1.11). Catalysed by aspartate 1-decarboxylase: HX89_04275.
Step 5: (R)-Pantoate + beta-Alanine <=> Pantothenate. ATP + (R)-Pantoate + beta-Alanine <=> AMP + Diphosphate + Pantothenate (R02473, EC 6.3.2.1). Catalysed by pantoate--beta-alanine ligase: HX89_12525.

Reaction sequence 16 (genes listed for only part of it)
Step 1: D-Glucose 1-phosphate <=> ADP-glucose. ATP + D-Glucose 1-phosphate <=> Diphosphate + ADP-glucose (R00948, EC 2.7.7.27). Catalysed by glucose-1-phosphate adenylyltransferase: HX89_07605.
Step 2: ADP-glucose <=> Amylose. Reaction R02421. No gene is listed for this step.
Step 3: Amylose <=> Starch (R02110, EC 2.4.1.18). Catalysed by 1,4-alpha-glucan branching enzyme: HX89_04975.
Step 4: Starch <=> Maltodextrin. Starch + n H2O <=> (n+1) Maltodextrin (R11261, EC 3.2.1.68). Catalysed by isoamylase: HX89_05000, HX89_06660.
Step 5: Maltodextrin <=> 1-alpha-D-[(1->4)-alpha-D-Glucosyl](n-1)-alpha-D-glucopyranoside. Reaction R01824. No gene is listed for this step.
Step 6: 1-alpha-D-[(1->4)-alpha-D-Glucosyl](n-1)-alpha-D-glucopyranoside <=> alpha,alpha-Trehalose. 1-alpha-D-[(1->4)-alpha-D-Glucosyl](n-1)-alpha-D-glucopyranoside + H2O <=> alpha,alpha-Trehalose + Maltodextrin (R11256, EC 3.2.1.141). Catalysed by maltooligosyltrehalose trehalohydrolase: HX89_11940.

Reaction sequence 17
Step 1: Chorismate <=> Prephenate (R01715, EC 5.4.99.5). Catalysed by chorismate mutase: HX89_12165.
Step 2: Prephenate <=> Phenylpyruvate. Prephenate <=> Phenylpyruvate + H2O + CO2 (R01373, EC 4.2.1.51). Catalysed by prephenate dehydratase: HX89_01765.
Step 3: Phenylpyruvate <=> L-Phenylalanine. L-Phenylalanine + 2-Oxoglutarate <=> Phenylpyruvate + L-Glutamate (R00694, EC 2.6.1.9). Catalysed by histidinol-phosphate aminotransferase: HX89_02105, HX89_08740.

Reaction sequence 18
Step 1: Dimethylallyl diphosphate + Isopentenyl diphosphate <=> Geranyl diphosphate. Dimethylallyl diphosphate + Isopentenyl diphosphate <=> Diphosphate + Geranyl diphosphate (R01658, EC 2.5.1.1). Catalysed by geranylgeranyl diphosphate synthase, type I: HX89_06210.
Step 2: Geranyl diphosphate + Isopentenyl diphosphate <=> trans,trans-Farnesyl diphosphate. Geranyl diphosphate + Isopentenyl diphosphate <=> Diphosphate + trans,trans-Farnesyl diphosphate (R02003, EC 2.5.1.10). Catalysed by geranylgeranyl diphosphate synthase, type I: HX89_06210.
Step 3: trans,trans-Farnesyl diphosphate + Isopentenyl diphosphate <=> Geranylgeranyl diphosphate. trans,trans-Farnesyl diphosphate + Isopentenyl diphosphate <=> Diphosphate + Geranylgeranyl diphosphate (R02061, EC 2.5.1.29). Catalysed by geranylgeranyl diphosphate synthase, type I: HX89_06210.

Reaction sequence 19 (genes listed for only part of it)
Step 1: D-Glucose 1-phosphate <=> dTDP-glucose. dTTP + D-Glucose 1-phosphate <=> Diphosphate + dTDP-glucose (R02328, EC 2.7.7.24). Catalysed by glucose-1-phosphate thymidylyltransferase: HX89_04695.
Step 2: dTDP-glucose <=> dTDP-4-oxo-6-deoxy-D-glucose. dTDP-glucose <=> dTDP-4-oxo-6-deoxy-D-glucose + H2O (R06513, EC 4.2.1.46). Catalysed by dTDP-glucose 4,6-dehydratase: HX89_04700, HX89_07990.
Step 3: dTDP-4-oxo-6-deoxy-D-glucose <=> dTDP-4-dehydro-beta-L-rhamnose (R06514, EC 5.1.3.13). Catalysed by dTDP-4-dehydrorhamnose 3,5-epimerase: HX89_04690.
Step 4: dTDP-4-dehydro-beta-L-rhamnose <=> dTDP-L-rhamnose. Reaction R02777. No gene is listed for this step.

Reaction sequence 20 (genes listed for only part of it)
Step 1: Lycopene <=> gamma-Carotene (R05341, EC 5.5.1.19). Catalysed by lycopene beta-cyclase: HX89_02430.
Step 2: gamma-Carotene <=> beta-Carotene (R03824, EC 5.5.1.19). Catalysed by lycopene beta-cyclase: HX89_02430.
Step 3: beta-Carotene <=> beta-Cryptoxanthin. Reaction R07558. No gene is listed for this step.
Step 4: beta-Cryptoxanthin <=> Zeaxanthin. Reaction R07559. No gene is listed for this step.

Further reactions
* OPC8-CoA <=> trans-2-Enoyl-OPC8-CoA. OPC8-CoA + FAD <=> trans-2-Enoyl-OPC8-CoA + FADH2 (R07888, EC 1.3.3.6). Catalysed by acyl-CoA oxidase: HX89_03590.
* 3-Oxo-OPC8-CoA <=> OPC6-CoA. OPC6-CoA + Acetyl-CoA <=> CoA + 3-Oxo-OPC8-CoA (R07891, EC 2.3.1.16). Catalysed by acetyl-CoA acyltransferase: HX89_06530.
* OPC6-CoA <=> trans-2-Enoyl-OPC6-CoA. OPC6-CoA + FAD <=> trans-2-Enoyl-OPC6-CoA + FADH2 (R07892, EC 1.3.3.6). Catalysed by acyl-CoA oxidase: HX89_03590.
* 3-Oxo-OPC6-CoA <=> OPC4-CoA. OPC4-CoA + Acetyl-CoA <=> CoA + 3-Oxo-OPC6-CoA (R07895, EC 2.3.1.16). Catalysed by acetyl-CoA acyltransferase: HX89_06530.
* OPC4-CoA <=> trans-2-Enoyl-OPC4-CoA. OPC4-CoA + FAD <=> trans-2-Enoyl-OPC4-CoA + FADH2 (R07896, EC 1.3.3.6). Catalysed by acyl-CoA oxidase: HX89_03590.
* 3-Oxo-OPC4-CoA <=> (+)-7-Isojasmonic acid CoA. (+)-7-Isojasmonic acid CoA + Acetyl-CoA <=> CoA + 3-Oxo-OPC4-CoA (R07899, EC 2.3.1.16). Catalysed by acetyl-CoA acyltransferase: HX89_06530.
* 15-cis-Phytoene <=> all-trans-Phytofluene. 15-cis-Phytoene + Acceptor <=> all-trans-Phytofluene + Reduced acceptor (R09692, EC 1.3.99.28, 1.3.99.29, 1.3.99.31). Catalysed by phytoene desaturase: HX89_02455.
* all-trans-Phytofluene <=> all-trans-zeta-Carotene. all-trans-Phytofluene + Acceptor <=> all-trans-zeta-Carotene + Reduced acceptor (R04787, EC 1.3.99.28, 1.3.99.29, 1.3.99.31). Catalysed by phytoene desaturase: HX89_02455.
* all-trans-zeta-Carotene <=> all-trans-Neurosporene. all-trans-zeta-Carotene + Reduced acceptor + Oxygen <=> all-trans-Neurosporene + 2 H2O + Acceptor (R04798, EC 1.3.99.26, 1.3.99.28, 1.3.99.31). Catalysed by phytoene desaturase: HX89_02455.
* all-trans-Neurosporene <=> Lycopene. all-trans-Neurosporene + Reduced acceptor + Oxygen <=> Lycopene + Acceptor + 2 H2O (R04800, EC 1.3.99.26, 1.3.99.31). Catalysed by phytoene desaturase: HX89_02455.
* Acetyl-CoA <=> Acetoacetyl-CoA. 2 Acetyl-CoA <=> CoA + Acetoacetyl-CoA (R00238, EC 2.3.1.16, 2.3.1.9). Catalysed by acetyl-CoA C-acetyltransferase: HX89_03600, HX89_04940, HX89_11155; acetyl-CoA acyltransferase: HX89_06530.
* Glycolate + Oxygen <=> Glyoxylate + Hydrogen peroxide (R00475, EC 1.1.3.15). Catalysed by glycolate dehydrogenase FAD-linked subunit: HX89_12975.
* Hydrogen peroxide <=> Oxygen. 2 Hydrogen peroxide <=> Oxygen + 2 H2O (R00009, EC 1.11.1.6). Catalysed by catalase: HX89_02320.
* Glycine <=> L-Serine. 5,10-Methylenetetrahydrofolate + Glycine + H2O <=> Tetrahydrofolate + L-Serine (R00945, EC 2.1.2.1). Catalysed by glycine hydroxymethyltransferase: HX89_04805.
* Glycine <=> Ammonia. Glycine + Tetrahydrofolate + NAD+ <=> 5,10-Methylenetetrahydrofolate + Ammonia + CO2 + NADH + H+ (R01221, EC 1.4.1.27). Catalysed by glycine cleavage system P protein (glycine dehydrogenase): HX89_07075; dihydrolipoyl dehydrogenase: HX89_08695; glycine cleavage system T protein (aminomethyltransferase): HX89_06045; glycine cleavage system H protein: HX89_07050.
* D-Mannose 6-phosphate <=> D-Mannose 1-phosphate (R01818, EC 5.4.2.8). Catalysed by phosphomannomutase: manB (HX89_10240), HX89_10525.
* D-Mannose 1-phosphate <=> GDP-mannose. GTP + D-Mannose 1-phosphate <=> Diphosphate + GDP-mannose (R00885, EC 2.7.7.13). Catalysed by mannose-1-phosphate guanylyltransferase: HX89_10595.
* Uroporphyrinogen III <=> Precorrin 2. 2 S-Adenosyl-L-methionine + Uroporphyrinogen III <=> 2 S-Adenosyl-L-homocysteine + Precorrin 2 (R03194, EC 2.1.1.107). Catalysed by uroporphyrin-III C-methyltransferase: HX89_07955; uroporphyrinogen III methyltransferase / synthase: HX89_12380.
* Anthraniloyl-CoA <=> 2-Methylquinolin-4-ol. Anthraniloyl-CoA + 2 Malonyl-CoA <=> 2-Methylquinolin-4-ol + 3 CO2 + 3 CoA (R12049, EC 2.3.1.-). Catalysed by acyl carrier protein: HX89_08980, HX89_10310.
* Indoleglycerol phosphate <=> Indole. Indoleglycerol phosphate <=> Indole + D-Glyceraldehyde 3-phosphate (R02340, EC 4.2.1.20). Catalysed by tryptophan synthase alpha chain: HX89_08165; tryptophan synthase beta chain: HX89_08170.
* L-Methionine <=> S-Adenosyl-L-methionine. Orthophosphate + Diphosphate + S-Adenosyl-L-methionine <=> ATP + L-Methionine + H2O (R00177, EC 2.5.1.6). Catalysed by S-adenosylmethionine synthetase: HX89_08305.
* Fe-coproporphyrin III <=> Heme. Fe-coproporphyrin III + 2 Hydrogen peroxide <=> Heme + 2 CO2 + 4 H2O (R11522, EC 1.3.98.5). Catalysed by hydrogen peroxide-dependent heme synthase: HX89_06575.
* L-Arogenate <=> L-Phenylalanine. L-Arogenate <=> L-Phenylalanine + H2O + CO2 (R00691, EC 4.2.1.51). Catalysed by prephenate dehydratase: HX89_01765.
* trans,trans-Farnesyl diphosphate <=> di-trans,poly-cis-Undecaprenyl diphosphate. trans,trans-Farnesyl diphosphate + 8 Isopentenyl diphosphate <=> di-trans,poly-cis-Undecaprenyl diphosphate + 8 Diphosphate (R06447, EC 2.5.1.31). Catalysed by undecaprenyl diphosphate synthase: HX89_09105.
* Acyl-carrier protein + Malonyl-CoA <=> Malonyl-[acyl-carrier protein]. Malonyl-CoA + Acyl-carrier protein <=> CoA + Malonyl-[acyl-carrier protein] (R01626, EC 2.3.1.39). Catalysed by [acyl-carrier-protein] S-malonyltransferase: HX89_08970.
* Ultra-long-chain mono-unsaturated trans-2-enoyl-[acyl-carrier protein] <=> Ultra-long-chain mono-unsaturated acyl-[acyl-carrier protein]. Ultra-long-chain mono-unsaturated acyl-[acyl-carrier protein] + NAD+ <=> Ultra-long-chain mono-unsaturated trans-2-enoyl-[acyl-carrier protein] + NADH + H+ (R13269, EC 1.3.1.118). Catalysed by meromycolic acid enoyl-[acyl-carrier protein] reductase: HX89_07630.
* Ultra-long-chain di-unsaturated trans-2-enoyl-[acyl-carrier protein] <=> Ultra-long-chain di-unsaturated acyl-[acyl-carrier protein]. Ultra-long-chain di-unsaturated acyl-[acyl-carrier protein] + NAD+ <=> Ultra-long-chain di-unsaturated trans-2-enoyl-[acyl-carrier protein] + NADH + H+ (R13273, EC 1.3.1.118). Catalysed by meromycolic acid enoyl-[acyl-carrier protein] reductase: HX89_07630.

This pathway is Biosynthesis of secondary metabolites - Dermacoccus nishinomiyaensis.
KEGG pathway dni01110
Class: Pathway map
